Cardiolipin Biosynthesis CL(15:0/16:0/a-17:0/23:0) (SMP0204796, PW206489)

Organism: Homo sapiens
Category: Metabolic

Summary:
Cardiolipin (CL) is an important component of the inner mitochondrial membrane where it constitutes about 20% of the total lipid composition. It is essential for the optimal function of numerous enzymes that are involved in mitochondrial energy metabolism (Wikipedia). Cardiolipin biosynthesis occurs mainly in the mitochondria, but there also exists an alternative synthesis route for CDP-diacylglycerol that takes place in the endoplasmic reticulum. This second route may supplement this pathway. All membrane-localized enzymes are coloured dark green in the image. First, dihydroxyacetone phosphate (or glycerone phosphate) from glycolysis is used by the cytosolic enzyme glycerol-3-phosphate dehydrogenase [NAD(+)] to synthesize sn-glycerol 3-phosphate. Second, the mitochondrial outer membrane enzyme glycerol-3-phosphate acyltransferase esterifies an acyl-group to the sn-1 position of sn-glycerol 3-phosphate to form 1-acyl-sn-glycerol 3-phosphate (lysophosphatidic acid or LPA). Third, the enzyme 1-acyl-sn-glycerol-3-phosphate acyltransferase converts LPA into phosphatidic acid (PA or 1,2-diacyl-sn-glycerol 3-phosphate) by esterifying an acyl-group to the sn-2 position of the glycerol backbone. PA is then transferred to the inner mitochondrial membrane to continue cardiolipin synthesis. Fourth, magnesium-dependent phosphatidate cytidylyltransferase catalyzes the conversion of PA into CDP-diacylglycerol. Fifth, CDP-diacylglycerol--glycerol-3-phosphate 3-phosphatidyltransferase synthesizes phosphatidylglycerophosphate (PGP). Sixth, phosphatidylglycerophosphatase and protein-tyrosine phosphatase dephosphorylates PGP to form phosphatidylglycerol (PG). Last, cardiolipin synthase catalyzes the synthesis of cardiolipin by transferring a phosphatidyl group from a second CDP-diacylglycerol to PG. It requires a divalent metal cation cofactor.

References:
PMID 16678169, PMID 21173190, PMID 22409430, PMID 16460752, PMID 24549054, PMID 7772607, PMID 14702039, PMID 17974005